D-sorbitol degradation I in an organism or community that the file does not name
Subsystem of B_longum_NCC2705 (cumbof/muODE), a genome-scale metabolic model of an organism or community that the file does not name. It holds 3 reactions and 2 genes.

1. ATP:D-fructose 6-phosphotransferase, EC 2.7.1.1, 2.7.1.2
   ATP + D-Fructose -> H+ + ADP + D-fructose-6-phosphate  (cytosol)
   Genes: NC_004307_2_1710 or NC_004307_2_48

2. ATP:D-fructose 6-phosphotransferase, EC 2.7.1.1, 2.7.1.2
   ATP + D-Fructose -> H+ + ADP + 6-O-phosphonato-beta-D-fructofuranose  (cytosol)
   Genes: NC_004307_2_1710 or NC_004307_2_48

3. ATP:D-fructose 6-phosphotransferase, EC 2.7.1.1, 2.7.1.2
   ATP + FRUCTOSE -> H+ + ADP + 6-O-phosphonato-beta-D-fructofuranose  (cytosol)
   Genes: NC_004307_2_1710 or NC_004307_2_48

Genes: NC_004307_2_1710, NC_004307_2_48